AGORA2 Bacillus atrophaeus 1013 2: Valine, leucine, and isoleucine metabolism
Organism: Bacillus atrophaeus 1013 2
48 reactions and 59 genes.

reaction | equation | compartment | EC | gene rule | PMID
(S)-2-methylbutanoyl-CoA:enzyme N6-(dihydrolipoyl)lysine S-(2-methylbutanoyl)transferase | 2-methylbutanoyl-CoA(4-) + dihydrolipoamide ⇌ S-(2-Methylbutanoyl)-dihydrolipoamide + CoA | cytosol | 2.3.1.168 | BATR132_RS01210 | -
3-methylbutanoyl-CoA:enzyme N6-(dihydrolipoyl)lysine | dihydrolipoamide + Isovaleryl-CoA ⇌ S-(2-Methylbutanoyl)-dihydrolipoamide + CoA | cytosol | 2.3.1.168 | BATR132_RS01210 | -
LPAMMBT2 | 2-Methyl-1-hydroxybutyl-TPP + lipoamide ⇌ S-(2-Methylbutanoyl)-dihydrolipoamide + Thiamine diphosphate | cytosol | 1.2.4.4 | BATR132_RS01200 and BATR132_RS01205 | -
Branched-chain alpha-keto acid dehydrogenase, E1 component, beta subunit (EC 1.2.4.4) | 3-methyl-2-oxobutanoate + H+ + Thiamine diphosphate → 2-Methyl-1-hydroxypropyl-TPP + CO2 | cytosol | 1.2.4.4 | BATR132_RS01205 and BATR132_RS01200 | -
LPAMMPT | 2-Methyl-1-hydroxypropyl-TPP + lipoamide ⇌ S-(2-Methylpropanoyl)-dihydrolipoamide + Thiamine diphosphate | cytosol | 1.2.4.4 | BATR132_RS01205 and BATR132_RS01200 | -
2-methylpropanoyl-coa[c]:enzyme N6-(dihydrolipoyl)lysine | dihydrolipoamide + isobutyryl-CoA(4-) ⇌ S-(2-Methylpropanoyl)-dihydrolipoamide + CoA | cytosol | 2.3.1.168 | BATR132_RS01210 | -
3 methyl 2 oxopentanoate decarboxylase | 3-methyl-2-oxopentanoate + H+ + Thiamine diphosphate → 2-Methyl-1-hydroxybutyl-TPP + CO2 | cytosol | 1.2.4.4 | BATR132_RS01200 and BATR132_RS01205 | -
4-methyl-2-oxopentanoate decarboxylase | 4-methyl-2-oxopentanoate + H+ + Thiamine diphosphate → 3-Methyl-1-hydroxybutyl-TPP + CO2 | cytosol | 1.2.4.4 | BATR132_RS01200 and BATR132_RS01205 | -
LPAMMBT | 3-Methyl-1-hydroxybutyl-TPP + lipoamide ⇌ S-(3-Methylbutanoyl)-dihydrolipoamide + Thiamine diphosphate | cytosol | 1.2.4.4 | BATR132_RS01205 and BATR132_RS01200 | -
(S)-2-Aceto-2-hydroxybutanoate pyruvate-lyase (carboxylating) | 2-Oxobutanoate + Hydroxy ethyl Thiamin diphosphate ⇌ (S)-2-Aceto-2-hydroxybutanoate + Thiamine diphosphate | cytosol | 2.2.1.6 | 723889.3.1942_6.peg or 723889.3.1943_7.peg | -
(S)-2-Aceto-2-hydroxybutanoate isomerase | (S)-2-Aceto-2-hydroxybutanoate ⇌ (R)-3-Hydroxy-3-methyl-2-oxopentanoate | cytosol | 1.1.1.86, 5.4.99.3 | (BATR132_RS09160 or WP_003325203.1) or (WP_003325203.1 or BATR132_RS09160) | -
(R)-2,3-Dihydroxy-3-methylpentanoate:NADP+ oxidoreductase | (R)-2,3-Dihydroxy-3-methylpentanoate + NADP+ ⇌ (R)-3-Hydroxy-3-methyl-2-oxopentanoate + H+ + NADPH | cytosol | 1.1.1.86 | (WP_003325203.1 or BATR132_RS09160) or (WP_003325203.1 or BATR132_RS09160) | -
ketol-acid reductoisomerase (2-Acetolactate) | (S)-2-Aceto-2-hydroxybutanoate + H+ + NADPH ⇌ (R)-2,3-Dihydroxy-3-methylpentanoate + NADP+ | cytosol | 1.1.1.86 | 723889.3.1944.peg | -
Dihydroxy-acid dehydratase (2,3-dihydroxy-3-methylpentanoate) | (R)-2,3-Dihydroxy-3-methylpentanoate → 3-methyl-2-oxopentanoate + H2O | cytosol | 4.2.1.9 | 723889.3.1657.peg | -
Isoleucine Transaminase | 2-Oxoglutarate + L-isoleucine ⇌ 3-methyl-2-oxopentanoate + L-glutamate | cytosol | 2.6.1.42 | 723889.3.1086_18.peg or 723889.3.2219_18.peg | -
Leucine Transaminase | 2-Oxoglutarate + L-leucine ⇌ 4-methyl-2-oxopentanoate + L-glutamate | cytosol | 2.6.1.42, 2.6.1.6, 2.6.1.67 | 723889.3.1086_18.peg or 723889.3.2219_18.peg | -
Valine Transaminase | 2-Oxoglutarate + L-valine ⇌ 3-methyl-2-oxobutanoate + L-glutamate | cytosol | 2.6.1.42, 2.6.1.6 | 723889.3.1086_18.peg or 723889.3.2219_18.peg | -
3-methyl-2-oxobutanoate synthase | 3-Carboxy-3-hydroxy-4-methylpentanoate + CoA + H+ ⇌ 3-methyl-2-oxobutanoate + Acetyl-CoA + H2O | cytosol | 2.3.3.13, 4.1.3.12 | 723889.3.1945.peg | -
Valine dehydrogenase (NAD+) | H2O + NAD+ + L-valine ⇌ 3-methyl-2-oxobutanoate + H+ + NADH + Ammonium | cytosol | 1.4.1.23 | 723889.3.255.peg | -
Valine-pyruvate aminotransferase, reversible | Pyruvate + L-valine ⇌ 3-methyl-2-oxobutanoate + L-alanine | cytosol | 2.6.1.66 | 723889.3.1570.peg | -
pyruvatethiamin diphosphate acetaldehydetransferase | H+ + Pyruvate + Thiamine diphosphate → CO2 + Hydroxy ethyl Thiamin diphosphate | cytosol | 2.2.1.6 | (BATR132_RS09150 and (ilvN [WP_003325202.1] or BATR132_RS09155)) or BATR132_RS16545 or (BATR132_RS11900 and BATR132_RS11895) or (WP_003326653.1 or WP_003325201.1) | -
2-Acetolactate pyruvate-lyase (carboxylating) | (S)-2-Acetolactate + Thiamine diphosphate ⇌ Hydroxy ethyl Thiamin diphosphate + Pyruvate | cytosol | 2.2.1.6 | 723889.3.1942_6.peg or 723889.3.1943_7.peg | -
acetolactate synthase | H+ + 2 Pyruvate → (S)-2-Acetolactate + CO2 | cytosol | 2.2.1.6 | WP_003325201.1 or WP_003326653.1 | -
(S)-2-Acetolactate isomerase | (S)-2-Acetolactate ⇌ 2-Oxo-3-hydroxyisovalerate | cytosol | 5.4.99.3, 1.1.1.86 | 723889.3.1944.peg | -
ketol-acid reductoisomerase (2,3-dihydroxy-3-methylbutanoate) | (R)-2,3-Dihydroxy-3-methylbutanoate + NADP+ ⇌ 2-Oxo-3-hydroxyisovalerate + H+ + NADPH | cytosol | 1.1.1.86 | 723889.3.1944.peg | -
ketol-acid reductoisomerase (2,3-dihydroxy-3-methylbutanoate) | (R)-2,3-Dihydroxy-3-methylbutanoate + NADP+ ⇌ (S)-2-Acetolactate + H+ + NADPH | cytosol | 1.1.1.86 | 723889.3.1944.peg | -
Lipoamide synthase | S-Acetyldihydrolipoamide + Thiamine diphosphate → Hydroxy ethyl Thiamin diphosphate + lipoamide | cytosol | 1.2.4.1 | BATR132_RS11895 and BATR132_RS11900 | -
3-hydroxyisobutyryl-CoA hydrolase | (S)-3-Hydroxyisobutyryl-CoA + H2O → 3-hydroxy-2-methylpropanoate + CoA + H+ | cytosol | 3.1.2.4 | (WP_003327702.1 or BATR132_RS04025 or BATR132_RS04030) or (BATR132_RS04025 or BATR132_RS04030 or WP_003327702.1) | -
3 hydroxyisobutyrate dehydrogenase | 3-hydroxy-2-methylpropanoate + NAD+ → 2-methyl-3-oxopropanoate + H+ + NADH | cytosol | 1.1.1.31 | (BATR132_RS18135 or WP_003327705.1 or BATR132_RS04040) or (WP_003327006.1 or BATR132_RS09540) or (BATR132_RS18135 or WP_003327705.1 or BATR132_RS04040) | -
methylmalonate-semialdehyde dehydrogenase | 2-methyl-3-oxopropanoate + CoA + NAD+ → CO2 + NADH + Propanoyl-CoA | cytosol | 1.2.1.27 | BATR132_RS07250 or BATR132_RS04035 | -
(S)-2-methylbutanoyl-CoA:oxygen 2,3-oxidoreductase | 2 2-methylbutanoyl-CoA(4-) + O2 → 2 2-methylcrotonoyl-CoA(4-) + 2 H2O | cytosol | 1.3.8.1 | BATR132_RS04045 or BATR132_RS01150 or BATR132_RS13735 or BATR132_RS05835 or BATR132_RS09550 | -
3-Methylbutanoyl-CoA:(acceptor) 2,3-oxidoreductase | FAD + Isovaleryl-CoA ⇌ 3-methylbut-2-enoyl-CoA(4-) + FADH2 | cytosol | 1.3.8.4 | BATR132_RS16585 | -
Methylcrotonyl-CoA carboxylase ireversible | 3-methylbut-2-enoyl-CoA(4-) + ATP + Bicarbonate → trans-3-methylglutaconyl-CoA(5-) + ADP + H+ + phosphate | cytosol | 6.4.1.4 | BATR132_RS16595 and BATR132_RS16615 | -
(S)-3-Hydroxy-3-methylglutaryl-CoA hydro-lyase | Hydroxymethylglutaryl-CoA ⇌ trans-3-methylglutaconyl-CoA(5-) + H2O | cytosol | 4.2.1.18 | (BATR132_RS13195 or BATR132_RS16610) or (BATR132_RS16610 or BATR132_RS13195) | -
acyl-CoA dehydrogenase (Isobutiryl-CoA) | 2 isobutyryl-CoA(4-) + O2 → 2 2-Methylprop-2-enoyl-CoA + 2 H2O | cytosol | 1.3.8.1 | BATR132_RS01150 or BATR132_RS13735 or BATR132_RS09550 or BATR132_RS05835 or BATR132_RS04045 | -
(2S)-alpha-Leucine 2,3-aminomutase | L-leucine ⇌ (3R)-beta-Leucine | cytosol | - | WP_013390633.1 or WP_003327127.1 or BATR132_RS14675 | -
dihydroxy-acid dehydratase (2,3-dihydroxy-3-methylbutanoate) | (R)-2,3-Dihydroxy-3-methylbutanoate → 3-methyl-2-oxobutanoate + H2O | cytosol | 4.2.1.9 | 723889.3.1657.peg | -
(2R,3S)-3-methylmalate:NAD+ oxidoreductase | D-erythro-3-Methylmalate + NAD+ → 2-Oxobutanoate + CO2 + NADH | cytosol | - | 723889.3.1946.peg | -
3-isopropylmalate dehydrogenase (EC 1.1.1.85) | 3-Carboxy-2-hydroxy-4-methylpentanoate + NAD+ ⇌ 3-Carboxy-4-methyl-2-oxopentanoate + H+ + NADH | cytosol | 1.1.1.85 | 723889.3.1946.peg | -
2-Oxo-4-methyl-3-carboxypentanoate decarboxylation | 3-Carboxy-4-methyl-2-oxopentanoate + H+ → 4-methyl-2-oxopentanoate + CO2 | cytosol | 1.1.1.85 | - | -
3-isopropylmalate dehydratase | 3-Carboxy-2-hydroxy-4-methylpentanoate ⇌ 2-Isopropylmaleate + H2O | cytosol | 4.2.1.33 | 723889.3.1947_15.peg or 723889.3.1948_16.peg | -
2-isopropylmalate hydratase | 2-Isopropylmaleate + H2O ⇌ 3-Carboxy-3-hydroxy-4-methylpentanoate | cytosol | 4.2.1.33 | 723889.3.1947_15.peg or 723889.3.1948_16.peg | -
L-leucine:NAD+ oxidoreductase(deaminating) irreversible | H2O + L-leucine + NAD+ → 4-methyl-2-oxopentanoate + H+ + NADH + Ammonium | cytosol | - | 723889.3.255.peg | -
ile-L[c]:nad[c]+ oxidoreductase(deaminating) irreversible | H2O + L-isoleucine + NAD+ → 3-methyl-2-oxopentanoate + H+ + NADH + Ammonium | cytosol | - | 723889.3.255.peg | -
2-Methylacetyl-CoA thiolase | 2-methylacetoacetyl-CoA(4-) + CoA → Acetyl-CoA + Propanoyl-CoA | cytosol | 2.3.1.16 | BATR132_RS01140 or BATR132_RS09545 | -
(2R,3S)-2-methylmalyl-CoA hydro-lyase (2-methylfumaryl-CoA-forming) | L-erythro-3-Methylmalyl-CoA ⇌ H2O + H+ + Mesaconyl-CoA | cytosol | - | WP_003327703.1 or WP_003325180.1 or BATR132_RS09040 or WP_003328842.1 or BATR132_RS13200 or WP_003328841.1 or WP_003327763.1 | -
methylmalonate-semialdehyde dehydrogenase (malonic semialdehyde) | CoA + 3-oxopropanoate + NAD+ → Acetyl-CoA + CO2 + NADH | cytosol | 1.2.1.27 | BATR132_RS07250 or BATR132_RS04035 | -
3-oxoacid CoA-transferase (Succinyl-CoA: acetoacetate) | Acetoacetate + Succinyl-CoA → Acetoacetyl-CoA + Succinate | cytosol | 2.8.3.5 | BATR132_RS07615 or BATR132_RS07610 | -

Genes: WP_003325203.1, BATR132_RS09160, BATR132_RS01210, WP_003327702.1, BATR132_RS04025, BATR132_RS04030, BATR132_RS01205, BATR132_RS01200, 723889.3.1945.peg, 723889.3.1942_6.peg, 723889.3.1943_7.peg, WP_003325201.1, WP_003326653.1, BATR132_RS09150, ilvN, BATR132_RS09155, BATR132_RS16545, BATR132_RS11900, BATR132_RS11895, BATR132_RS04045, BATR132_RS01150, BATR132_RS13735, BATR132_RS05835, BATR132_RS09550, BATR132_RS16585, 723889.3.1944.peg, WP_013390633.1, WP_003327127.1, BATR132_RS14675, 723889.3.1657.peg, BATR132_RS18135, WP_003327705.1, BATR132_RS04040, WP_003327006.1, BATR132_RS09540, 723889.3.1086_18.peg, 723889.3.2219_18.peg, 723889.3.1946.peg, 723889.3.1947_15.peg, 723889.3.1948_16.peg, 723889.3.255.peg, BATR132_RS01140, BATR132_RS09545, BATR132_RS16595, BATR132_RS16615, BATR132_RS13195, BATR132_RS16610, WP_003327703.1, WP_003325180.1, BATR132_RS09040, WP_003328842.1, BATR132_RS13200, WP_003328841.1, WP_003327763.1, BATR132_RS07250, BATR132_RS04035, BATR132_RS07615, BATR132_RS07610, 723889.3.1570.peg